# Fatty acid metabolism - Enterobacter cancerogenus
KEGG pathway ecan01212
Organism: Enterobacter cancerogenus (Prokaryotes > Bacteria > Enterobacteria > Enterobacter)
Projected from a reference pathway through KEGG orthologs, so not all of it need apply to this organism.
Class: Pathway map

## Fatty acid biosynthesis, elongation (module M00083, complete in this genome)
1. Acetyl-[acyl-carrier protein] + Malonyl-[acyl-carrier protein] => Acetoacetyl-[acp]. Acetyl-[acyl-carrier protein] + Malonyl-[acyl-carrier protein] <=> Acetoacetyl-[acp] + CO2 + Acyl-carrier protein (R04355, EC 2.3.1.179, 2.3.1.41). Catalysed by 3-oxoacyl-[acyl-carrier-protein] synthase I: CWI88_06570; 3-oxoacyl-[acyl-carrier-protein] synthase II: CWI88_13875.
2. Acetoacetyl-[acp] => (3R)-3-Hydroxybutanoyl-[acyl-carrier protein]. (3R)-3-Hydroxybutanoyl-[acyl-carrier protein] + NADP+ <=> Acetoacetyl-[acp] + NADPH + H+ (R04533, EC 1.1.1.100). Catalysed by 3-oxoacyl-[acyl-carrier protein] reductase: CWI88_13885, CWI88_16400.
3. (3R)-3-Hydroxybutanoyl-[acyl-carrier protein] => But-2-enoyl-[acyl-carrier protein]. (3R)-3-Hydroxybutanoyl-[acyl-carrier protein] <=> But-2-enoyl-[acyl-carrier protein] + H2O (R04428, EC 4.2.1.59). Catalysed by 3-hydroxyacyl-[acyl-carrier protein] dehydratase / trans-2-decenoyl-[acyl-carrier protein] isomerase: CWI88_14480; 3-hydroxyacyl-[acyl-carrier-protein] dehydratase: fabZ (CWI88_18030).
4. But-2-enoyl-[acyl-carrier protein] => Butyryl-[acp]. Butyryl-[acp] + NAD+ <=> But-2-enoyl-[acyl-carrier protein] + NADH + H+ (R04429, EC 1.3.1.9). Catalysed by enoyl-[acyl-carrier protein] reductase I: CWI88_10535. Alternatively: Butyryl-[acp] + NADP+ <=> But-2-enoyl-[acyl-carrier protein] + NADPH + H+ (R04430, EC 1.3.1.10). Catalysed by enoyl-[acyl-carrier protein] reductase I: CWI88_10535.
5. Butyryl-[acp] + Malonyl-[acyl-carrier protein] => 3-Oxohexanoyl-[acp]. Butyryl-[acp] + Malonyl-[acyl-carrier protein] <=> 3-Oxohexanoyl-[acp] + CO2 + Acyl-carrier protein (R04952, EC 2.3.1.179, 2.3.1.41). Catalysed by 3-oxoacyl-[acyl-carrier-protein] synthase I: CWI88_06570; 3-oxoacyl-[acyl-carrier-protein] synthase II: CWI88_13875.
6. 3-Oxohexanoyl-[acp] => (3R)-3-Hydroxyhexanoyl-[acyl-carrier protein]. (3R)-3-Hydroxyhexanoyl-[acyl-carrier protein] + NADP+ <=> 3-Oxohexanoyl-[acp] + NADPH + H+ (R04953, EC 1.1.1.100). Catalysed by 3-oxoacyl-[acyl-carrier protein] reductase: CWI88_13885, CWI88_16400.
7. (3R)-3-Hydroxyhexanoyl-[acyl-carrier protein] => trans-Hex-2-enoyl-[acp]. (3R)-3-Hydroxyhexanoyl-[acyl-carrier protein] <=> trans-Hex-2-enoyl-[acp] + H2O (R04954, EC 4.2.1.59). Catalysed by 3-hydroxyacyl-[acyl-carrier protein] dehydratase / trans-2-decenoyl-[acyl-carrier protein] isomerase: CWI88_14480; 3-hydroxyacyl-[acyl-carrier-protein] dehydratase: fabZ.
8. trans-Hex-2-enoyl-[acp] => Hexanoyl-[acp]. Hexanoyl-[acp] + NAD+ <=> trans-Hex-2-enoyl-[acp] + NADH + H+ (R04955, EC 1.3.1.9). Catalysed by enoyl-[acyl-carrier protein] reductase I: CWI88_10535. Alternatively: Hexanoyl-[acp] + NADP+ <=> trans-Hex-2-enoyl-[acp] + NADPH + H+ (R04956, EC 1.3.1.10). Catalysed by enoyl-[acyl-carrier protein] reductase I: CWI88_10535.
9. Hexanoyl-[acp] + Malonyl-[acyl-carrier protein] => 3-Oxooctanoyl-[acp]. Hexanoyl-[acp] + Malonyl-[acyl-carrier protein] <=> 3-Oxooctanoyl-[acp] + CO2 + Acyl-carrier protein (R04957, EC 2.3.1.179, 2.3.1.41). Catalysed by 3-oxoacyl-[acyl-carrier-protein] synthase I: CWI88_06570; 3-oxoacyl-[acyl-carrier-protein] synthase II: CWI88_13875.
10. 3-Oxooctanoyl-[acp] => (3R)-3-Hydroxyoctanoyl-[acyl-carrier protein]. (3R)-3-Hydroxyoctanoyl-[acyl-carrier protein] + NADP+ <=> 3-Oxooctanoyl-[acp] + NADPH + H+ (R04536, EC 1.1.1.100). Catalysed by 3-oxoacyl-[acyl-carrier protein] reductase: CWI88_13885, CWI88_16400.
11. (3R)-3-Hydroxyoctanoyl-[acyl-carrier protein] => trans-Oct-2-enoyl-[acp]. (3R)-3-Hydroxyoctanoyl-[acyl-carrier protein] <=> trans-Oct-2-enoyl-[acp] + H2O (R04537, EC 4.2.1.59). Catalysed by 3-hydroxyacyl-[acyl-carrier protein] dehydratase / trans-2-decenoyl-[acyl-carrier protein] isomerase: CWI88_14480; 3-hydroxyacyl-[acyl-carrier-protein] dehydratase: fabZ.
12. trans-Oct-2-enoyl-[acp] => Octanoyl-[acp]. Octanoyl-[acp] + NAD+ <=> trans-Oct-2-enoyl-[acp] + NADH + H+ (R04958, EC 1.3.1.9). Catalysed by enoyl-[acyl-carrier protein] reductase I: CWI88_10535. Alternatively: Octanoyl-[acp] + NADP+ <=> trans-Oct-2-enoyl-[acp] + NADPH + H+ (R04959, EC 1.3.1.10). Catalysed by enoyl-[acyl-carrier protein] reductase I: CWI88_10535.
13. Octanoyl-[acp] + Malonyl-[acyl-carrier protein] => 3-Oxodecanoyl-[acp]. Octanoyl-[acp] + Malonyl-[acyl-carrier protein] <=> 3-Oxodecanoyl-[acp] + CO2 + Acyl-carrier protein (R04960, EC 2.3.1.179, 2.3.1.41). Catalysed by 3-oxoacyl-[acyl-carrier-protein] synthase I: CWI88_06570; 3-oxoacyl-[acyl-carrier-protein] synthase II: CWI88_13875.
14. 3-Oxodecanoyl-[acp] => (3R)-3-Hydroxydecanoyl-[acyl-carrier protein]. (3R)-3-Hydroxydecanoyl-[acyl-carrier protein] + NADP+ <=> 3-Oxodecanoyl-[acp] + NADPH (R04534, EC 1.1.1.100). Catalysed by 3-oxoacyl-[acyl-carrier protein] reductase: CWI88_13885, CWI88_16400.
15. (3R)-3-Hydroxydecanoyl-[acyl-carrier protein] => trans-Dec-2-enoyl-[acp]. (3R)-3-Hydroxydecanoyl-[acyl-carrier protein] <=> trans-Dec-2-enoyl-[acp] + H2O (R04535, EC 4.2.1.59). Catalysed by 3-hydroxyacyl-[acyl-carrier protein] dehydratase / trans-2-decenoyl-[acyl-carrier protein] isomerase: CWI88_14480; 3-hydroxyacyl-[acyl-carrier-protein] dehydratase: fabZ.
16. trans-Dec-2-enoyl-[acp] => Decanoyl-[acp]. Decanoyl-[acp] + NAD+ <=> trans-Dec-2-enoyl-[acp] + NADH + H+ (R04961, EC 1.3.1.9). Catalysed by enoyl-[acyl-carrier protein] reductase I: CWI88_10535. Alternatively: Decanoyl-[acp] + NADP+ <=> trans-Dec-2-enoyl-[acp] + NADPH + H+ (R04962, EC 1.3.1.10). Catalysed by enoyl-[acyl-carrier protein] reductase I: CWI88_10535.
17. Decanoyl-[acp] + Malonyl-[acyl-carrier protein] => 3-Oxododecanoyl-[acp]. Decanoyl-[acp] + Malonyl-[acyl-carrier protein] <=> 3-Oxododecanoyl-[acp] + CO2 + Acyl-carrier protein (R04963, EC 2.3.1.179, 2.3.1.41). Catalysed by 3-oxoacyl-[acyl-carrier-protein] synthase I: CWI88_06570; 3-oxoacyl-[acyl-carrier-protein] synthase II: CWI88_13875.
18. 3-Oxododecanoyl-[acp] => (3R)-3-Hydroxydodecanoyl-[acyl-carrier protein]. (3R)-3-Hydroxydodecanoyl-[acyl-carrier protein] + NADP+ <=> 3-Oxododecanoyl-[acp] + NADPH + H+ (R04964, EC 1.1.1.100). Catalysed by 3-oxoacyl-[acyl-carrier protein] reductase: CWI88_13885, CWI88_16400.
19. (3R)-3-Hydroxydodecanoyl-[acyl-carrier protein] => trans-Dodec-2-enoyl-[acp]. (3R)-3-Hydroxydodecanoyl-[acyl-carrier protein] <=> trans-Dodec-2-enoyl-[acp] + H2O (R04965, EC 4.2.1.59). Catalysed by 3-hydroxyacyl-[acyl-carrier protein] dehydratase / trans-2-decenoyl-[acyl-carrier protein] isomerase: CWI88_14480; 3-hydroxyacyl-[acyl-carrier-protein] dehydratase: fabZ.
20. trans-Dodec-2-enoyl-[acp] => Dodecanoyl-[acyl-carrier protein]. Dodecanoyl-[acyl-carrier protein] + NAD+ <=> trans-Dodec-2-enoyl-[acp] + NADH + H+ (R04724, EC 1.3.1.9). Catalysed by enoyl-[acyl-carrier protein] reductase I: CWI88_10535. Alternatively: Dodecanoyl-[acyl-carrier protein] + NADP+ <=> trans-Dodec-2-enoyl-[acp] + NADPH + H+ (R04725, EC 1.3.1.10). Catalysed by enoyl-[acyl-carrier protein] reductase I: CWI88_10535.
21. Dodecanoyl-[acyl-carrier protein] + Malonyl-[acyl-carrier protein] => 3-Oxotetradecanoyl-[acp]. Dodecanoyl-[acyl-carrier protein] + Malonyl-[acyl-carrier protein] <=> 3-Oxotetradecanoyl-[acp] + CO2 + Acyl-carrier protein (R04726, EC 2.3.1.179, 2.3.1.41). Catalysed by 3-oxoacyl-[acyl-carrier-protein] synthase I: CWI88_06570; 3-oxoacyl-[acyl-carrier-protein] synthase II: CWI88_13875.
22. 3-Oxotetradecanoyl-[acp] => (3R)-3-Hydroxytetradecanoyl-[acyl-carrier protein]. (3R)-3-Hydroxytetradecanoyl-[acyl-carrier protein] + NADP+ <=> 3-Oxotetradecanoyl-[acp] + NADPH + H+ (R04566, EC 1.1.1.100). Catalysed by 3-oxoacyl-[acyl-carrier protein] reductase: CWI88_13885, CWI88_16400.
23. (3R)-3-Hydroxytetradecanoyl-[acyl-carrier protein] => trans-Tetradec-2-enoyl-[acp]. (3R)-3-Hydroxytetradecanoyl-[acyl-carrier protein] <=> trans-Tetradec-2-enoyl-[acp] + H2O (R04568, EC 4.2.1.59). Catalysed by 3-hydroxyacyl-[acyl-carrier protein] dehydratase / trans-2-decenoyl-[acyl-carrier protein] isomerase: CWI88_14480; 3-hydroxyacyl-[acyl-carrier-protein] dehydratase: fabZ.
24. trans-Tetradec-2-enoyl-[acp] => Tetradecanoyl-[acp]. Tetradecanoyl-[acp] + NAD+ <=> trans-Tetradec-2-enoyl-[acp] + NADH + H+ (R04966, EC 1.3.1.9). Catalysed by enoyl-[acyl-carrier protein] reductase I: CWI88_10535. Alternatively: Tetradecanoyl-[acp] + NADP+ <=> trans-Tetradec-2-enoyl-[acp] + NADPH + H+ (R04967, EC 1.3.1.10). Catalysed by enoyl-[acyl-carrier protein] reductase I: CWI88_10535.
25. Tetradecanoyl-[acp] + Malonyl-[acyl-carrier protein] => 3-Oxohexadecanoyl-[acp]. Tetradecanoyl-[acp] + Malonyl-[acyl-carrier protein] <=> 3-Oxohexadecanoyl-[acp] + CO2 + Acyl-carrier protein (R04968, EC 2.3.1.179, 2.3.1.41). Catalysed by 3-oxoacyl-[acyl-carrier-protein] synthase I: CWI88_06570; 3-oxoacyl-[acyl-carrier-protein] synthase II: CWI88_13875.
26. 3-Oxohexadecanoyl-[acp] => (3R)-3-Hydroxypalmitoyl-[acyl-carrier protein]. (3R)-3-Hydroxypalmitoyl-[acyl-carrier protein] + NADP+ <=> 3-Oxohexadecanoyl-[acp] + NADPH + H+ (R04543, EC 1.1.1.100). Catalysed by 3-oxoacyl-[acyl-carrier protein] reductase: CWI88_13885, CWI88_16400.
27. (3R)-3-Hydroxypalmitoyl-[acyl-carrier protein] => trans-Hexadec-2-enoyl-[acp]. (3R)-3-Hydroxypalmitoyl-[acyl-carrier protein] <=> trans-Hexadec-2-enoyl-[acp] + H2O (R04544, EC 4.2.1.59). Catalysed by 3-hydroxyacyl-[acyl-carrier protein] dehydratase / trans-2-decenoyl-[acyl-carrier protein] isomerase: CWI88_14480; 3-hydroxyacyl-[acyl-carrier-protein] dehydratase: fabZ.
28. trans-Hexadec-2-enoyl-[acp] => Hexadecanoyl-[acp]. Hexadecanoyl-[acp] + NAD+ <=> trans-Hexadec-2-enoyl-[acp] + NADH + H+ (R04969, EC 1.3.1.9). Catalysed by enoyl-[acyl-carrier protein] reductase I: CWI88_10535. Alternatively: Hexadecanoyl-[acp] + NADP+ <=> trans-Hexadec-2-enoyl-[acp] + NADPH + H+ (R04970, EC 1.3.1.10). Catalysed by enoyl-[acyl-carrier protein] reductase I: CWI88_10535.

## beta-Oxidation (module M00087, complete in this genome)
1. Palmitoyl-CoA => trans-Hexadec-2-enoyl-CoA. Palmitoyl-CoA + FAD <=> trans-Hexadec-2-enoyl-CoA + FADH2 (R01279, EC 1.3.99.-). Catalysed by acyl-CoA dehydrogenase: fadE (CWI88_17800).
2. trans-Hexadec-2-enoyl-CoA <=> (S)-3-Hydroxyhexadecanoyl-CoA. (S)-3-Hydroxyhexadecanoyl-CoA <=> trans-Hexadec-2-enoyl-CoA + H2O (R04738, EC 4.2.1.17). Catalysed by enoyl-CoA hydratase: CWI88_12205; 3-hydroxyacyl-CoA dehydrogenase / enoyl-CoA hydratase / 3-hydroxybutyryl-CoA epimerase: fadJ (CWI88_06520); 3-hydroxyacyl-CoA dehydrogenase / enoyl-CoA hydratase / 3-hydroxybutyryl-CoA epimerase / enoyl-CoA isomerase: fadB (CWI88_21650).
3. (S)-3-Hydroxyhexadecanoyl-CoA <=> 3-Oxopalmitoyl-CoA. (S)-3-Hydroxyhexadecanoyl-CoA + NAD+ <=> 3-Oxopalmitoyl-CoA + NADH + H+ (R04737, EC 1.1.1.35). Catalysed by 3-hydroxyacyl-CoA dehydrogenase / enoyl-CoA hydratase / 3-hydroxybutyryl-CoA epimerase: fadJ; 3-hydroxyacyl-CoA dehydrogenase / enoyl-CoA hydratase / 3-hydroxybutyryl-CoA epimerase / enoyl-CoA isomerase: fadB.
4. 3-Oxopalmitoyl-CoA <=> Tetradecanoyl-CoA + Acetyl-CoA. Tetradecanoyl-CoA + Acetyl-CoA <=> CoA + 3-Oxopalmitoyl-CoA (R03991, EC 2.3.1.16). Catalysed by acetyl-CoA acyltransferase: fadI (CWI88_06515), fadA (CWI88_21655).
5. Tetradecanoyl-CoA => trans-Tetradec-2-enoyl-CoA. Tetradecanoyl-CoA + FAD <=> trans-Tetradec-2-enoyl-CoA + FADH2 (R03990, EC 1.3.99.-). Catalysed by acyl-CoA dehydrogenase: fadE.
6. trans-Tetradec-2-enoyl-CoA <=> (S)-3-Hydroxytetradecanoyl-CoA. (S)-3-Hydroxytetradecanoyl-CoA <=> trans-Tetradec-2-enoyl-CoA + H2O (R04740, EC 4.2.1.17). Catalysed by enoyl-CoA hydratase: CWI88_12205; 3-hydroxyacyl-CoA dehydrogenase / enoyl-CoA hydratase / 3-hydroxybutyryl-CoA epimerase: fadJ; 3-hydroxyacyl-CoA dehydrogenase / enoyl-CoA hydratase / 3-hydroxybutyryl-CoA epimerase / enoyl-CoA isomerase: fadB.
7. (S)-3-Hydroxytetradecanoyl-CoA <=> 3-Oxotetradecanoyl-CoA. (S)-3-Hydroxytetradecanoyl-CoA + NAD+ <=> 3-Oxotetradecanoyl-CoA + NADH (R04739, EC 1.1.1.35). Catalysed by 3-hydroxyacyl-CoA dehydrogenase / enoyl-CoA hydratase / 3-hydroxybutyryl-CoA epimerase: fadJ; 3-hydroxyacyl-CoA dehydrogenase / enoyl-CoA hydratase / 3-hydroxybutyryl-CoA epimerase / enoyl-CoA isomerase: fadB.
8. 3-Oxotetradecanoyl-CoA <=> Lauroyl-CoA + Acetyl-CoA. Lauroyl-CoA + Acetyl-CoA <=> CoA + 3-Oxotetradecanoyl-CoA (R03858, EC 2.3.1.16). Catalysed by acetyl-CoA acyltransferase: fadI, fadA.
9. Lauroyl-CoA => 2-trans-Dodecenoyl-CoA. Lauroyl-CoA + FAD <=> 2-trans-Dodecenoyl-CoA + FADH2 (R03857, EC 1.3.99.-). Catalysed by acyl-CoA dehydrogenase: fadE.
10. 2-trans-Dodecenoyl-CoA <=> (S)-3-Hydroxydodecanoyl-CoA. (S)-3-Hydroxydodecanoyl-CoA <=> 2-trans-Dodecenoyl-CoA + H2O (R04170, EC 4.2.1.17). Catalysed by enoyl-CoA hydratase: CWI88_12205; 3-hydroxyacyl-CoA dehydrogenase / enoyl-CoA hydratase / 3-hydroxybutyryl-CoA epimerase: fadJ; 3-hydroxyacyl-CoA dehydrogenase / enoyl-CoA hydratase / 3-hydroxybutyryl-CoA epimerase / enoyl-CoA isomerase: fadB.
11. (S)-3-Hydroxydodecanoyl-CoA <=> 3-Oxododecanoyl-CoA. (S)-3-Hydroxydodecanoyl-CoA + NAD+ <=> 3-Oxododecanoyl-CoA + NADH + H+ (R04741, EC 1.1.1.35). Catalysed by 3-hydroxyacyl-CoA dehydrogenase / enoyl-CoA hydratase / 3-hydroxybutyryl-CoA epimerase: fadJ; 3-hydroxyacyl-CoA dehydrogenase / enoyl-CoA hydratase / 3-hydroxybutyryl-CoA epimerase / enoyl-CoA isomerase: fadB.
12. 3-Oxododecanoyl-CoA <=> Decanoyl-CoA + Acetyl-CoA. Decanoyl-CoA + Acetyl-CoA <=> CoA + 3-Oxododecanoyl-CoA (R04742, EC 2.3.1.16). Catalysed by acetyl-CoA acyltransferase: fadI, fadA.
13. Decanoyl-CoA => trans-Dec-2-enoyl-CoA. Decanoyl-CoA + FAD <=> trans-Dec-2-enoyl-CoA + FADH2 (R04754, EC 1.3.99.-). Catalysed by acyl-CoA dehydrogenase: fadE.
14. trans-Dec-2-enoyl-CoA <=> (S)-Hydroxydecanoyl-CoA. (S)-Hydroxydecanoyl-CoA <=> trans-Dec-2-enoyl-CoA + H2O (R04744, EC 4.2.1.17). Catalysed by enoyl-CoA hydratase: CWI88_12205; 3-hydroxyacyl-CoA dehydrogenase / enoyl-CoA hydratase / 3-hydroxybutyryl-CoA epimerase: fadJ; 3-hydroxyacyl-CoA dehydrogenase / enoyl-CoA hydratase / 3-hydroxybutyryl-CoA epimerase / enoyl-CoA isomerase: fadB.
15. (S)-Hydroxydecanoyl-CoA <=> 3-Oxodecanoyl-CoA. Reaction R04743. No gene is listed for this step.
16. 3-Oxodecanoyl-CoA <=> Octanoyl-CoA + Acetyl-CoA. Octanoyl-CoA + Acetyl-CoA <=> CoA + 3-Oxodecanoyl-CoA (R03778, EC 2.3.1.16). Catalysed by acetyl-CoA acyltransferase: fadI, fadA.
17. Octanoyl-CoA => trans-Oct-2-enoyl-CoA. Octanoyl-CoA + FAD <=> trans-Oct-2-enoyl-CoA + FADH2 (R03777, EC 1.3.99.-). Catalysed by acyl-CoA dehydrogenase: fadE.
18. trans-Oct-2-enoyl-CoA <=> (S)-3-Hydroxyoctanoyl-CoA. (S)-3-Hydroxyoctanoyl-CoA <=> trans-Oct-2-enoyl-CoA + H2O (R04746, EC 4.2.1.17). Catalysed by enoyl-CoA hydratase: CWI88_12205; 3-hydroxyacyl-CoA dehydrogenase / enoyl-CoA hydratase / 3-hydroxybutyryl-CoA epimerase: fadJ; 3-hydroxyacyl-CoA dehydrogenase / enoyl-CoA hydratase / 3-hydroxybutyryl-CoA epimerase / enoyl-CoA isomerase: fadB.
19. (S)-3-Hydroxyoctanoyl-CoA <=> 3-Oxooctanoyl-CoA. (S)-3-Hydroxyoctanoyl-CoA + NAD+ <=> 3-Oxooctanoyl-CoA + NADH + H+ (R04745, EC 1.1.1.35). Catalysed by 3-hydroxyacyl-CoA dehydrogenase / enoyl-CoA hydratase / 3-hydroxybutyryl-CoA epimerase: fadJ; 3-hydroxyacyl-CoA dehydrogenase / enoyl-CoA hydratase / 3-hydroxybutyryl-CoA epimerase / enoyl-CoA isomerase: fadB.
20. 3-Oxooctanoyl-CoA <=> Hexanoyl-CoA + Acetyl-CoA. Hexanoyl-CoA + Acetyl-CoA <=> CoA + 3-Oxooctanoyl-CoA (R04747, EC 2.3.1.16). Catalysed by acetyl-CoA acyltransferase: fadI, fadA.
21. Hexanoyl-CoA => trans-Hex-2-enoyl-CoA. Hexanoyl-CoA + FAD <=> trans-Hex-2-enoyl-CoA + FADH2 (R04751, EC 1.3.99.-). Catalysed by acyl-CoA dehydrogenase: fadE.
22. trans-Hex-2-enoyl-CoA <=> (S)-Hydroxyhexanoyl-CoA. (S)-Hydroxyhexanoyl-CoA <=> trans-Hex-2-enoyl-CoA + H2O (R04749, EC 4.2.1.17). Catalysed by enoyl-CoA hydratase: CWI88_12205; 3-hydroxyacyl-CoA dehydrogenase / enoyl-CoA hydratase / 3-hydroxybutyryl-CoA epimerase: fadJ; 3-hydroxyacyl-CoA dehydrogenase / enoyl-CoA hydratase / 3-hydroxybutyryl-CoA epimerase / enoyl-CoA isomerase: fadB.
23. (S)-Hydroxyhexanoyl-CoA <=> 3-Oxohexanoyl-CoA. (S)-Hydroxyhexanoyl-CoA + NAD+ <=> 3-Oxohexanoyl-CoA + NADH + H+ (R04748, EC 1.1.1.35). Catalysed by 3-hydroxyacyl-CoA dehydrogenase / enoyl-CoA hydratase / 3-hydroxybutyryl-CoA epimerase: fadJ; 3-hydroxyacyl-CoA dehydrogenase / enoyl-CoA hydratase / 3-hydroxybutyryl-CoA epimerase / enoyl-CoA isomerase: fadB.
24. 3-Oxohexanoyl-CoA <=> Butanoyl-CoA + Acetyl-CoA. Acetyl-CoA + Butanoyl-CoA <=> CoA + 3-Oxohexanoyl-CoA (R01177, EC 2.3.1.16, 2.3.1.9). Catalysed by acetyl-CoA C-acetyltransferase: CWI88_04210; acetyl-CoA acyltransferase: fadI, fadA.
25. Butanoyl-CoA <=> Crotonoyl-CoA. Butanoyl-CoA + FAD <=> FADH2 + Crotonoyl-CoA (R01175, EC 1.3.99.-). Catalysed by acyl-CoA dehydrogenase: fadE.
26. Crotonoyl-CoA <=> (S)-3-Hydroxybutanoyl-CoA. (S)-3-Hydroxybutanoyl-CoA <=> Crotonoyl-CoA + H2O (R03026, EC 4.2.1.17). Catalysed by enoyl-CoA hydratase: CWI88_12205; 3-hydroxyacyl-CoA dehydrogenase / enoyl-CoA hydratase / 3-hydroxybutyryl-CoA epimerase: fadJ; 3-hydroxyacyl-CoA dehydrogenase / enoyl-CoA hydratase / 3-hydroxybutyryl-CoA epimerase / enoyl-CoA isomerase: fadB.
27. (S)-3-Hydroxybutanoyl-CoA <=> Acetoacetyl-CoA. (S)-3-Hydroxybutanoyl-CoA + NAD+ <=> Acetoacetyl-CoA + NADH + H+ (R01975, EC 1.1.1.35). Catalysed by 3-hydroxyacyl-CoA dehydrogenase / enoyl-CoA hydratase / 3-hydroxybutyryl-CoA epimerase: fadJ; 3-hydroxyacyl-CoA dehydrogenase / enoyl-CoA hydratase / 3-hydroxybutyryl-CoA epimerase / enoyl-CoA isomerase: fadB.
28. Acetoacetyl-CoA <=> Acetyl-CoA. 2 Acetyl-CoA <=> CoA + Acetoacetyl-CoA (R00238, EC 2.3.1.16, 2.3.1.9). Catalysed by acetyl-CoA C-acetyltransferase: CWI88_04210; acetyl-CoA acyltransferase: fadI, fadA.

## Fatty acid biosynthesis, initiation (module M00082, partly present)
1. Acetyl-CoA => Malonyl-CoA. ATP + Acetyl-CoA + HCO3- <=> ADP + Orthophosphate + Malonyl-CoA (R00742, EC 6.4.1.2). Catalysed by acetyl-CoA carboxylase, biotin carboxylase subunit: accC (CWI88_02105); acetyl-CoA carboxylase carboxyl transferase subunit alpha: CWI88_18005; acetyl-CoA carboxylase carboxyl transferase subunit beta: CWI88_06605; acetyl-CoA carboxylase biotin carboxyl carrier protein: CWI88_02110.
2. Malonyl-CoA => Malonyl-[acyl-carrier protein]. Malonyl-CoA + Acyl-carrier protein <=> CoA + Malonyl-[acyl-carrier protein] (R01626, EC 2.3.1.39). Catalysed by [acyl-carrier-protein] S-malonyltransferase: fabD (CWI88_13890).
3. From the substrate of step 1: Acetyl-CoA => Acetyl-[acyl-carrier protein]. Reaction R01624. No gene is listed for this step.
4. Acetyl-[acyl-carrier protein] + Malonyl-[acyl-carrier protein] => Acetoacetyl-[acp]. Reaction R04355 (CWI88_06570, CWI88_13875), as in step 1 of module M00083.

## Further reactions
* Hexadecanoic acid => Palmitoyl-CoA. ATP + Hexadecanoic acid + CoA <=> AMP + Palmitoyl-CoA + Diphosphate (R01280, EC 6.2.1.3). Catalysed by long-chain-fatty-acid---CoA ligase: CWI88_09375.
* Hexadecanoyl-[acp] => 3-Oxostearoyl-[acp]. Hexadecanoyl-[acp] + Malonyl-[acyl-carrier protein] <=> 3-Oxostearoyl-[acp] + Acyl-carrier protein + CO2 (R07762, EC 2.3.1.179, 2.3.1.41). Catalysed by 3-oxoacyl-[acyl-carrier-protein] synthase I: CWI88_06570; 3-oxoacyl-[acyl-carrier-protein] synthase II: CWI88_13875.
* 3-Oxostearoyl-[acp] => (3R)-3-Hydroxyoctadecanoyl-[acyl-carrier protein]. 3-Oxostearoyl-[acp] + NADPH + H+ <=> (3R)-3-Hydroxyoctadecanoyl-[acyl-carrier protein] + NADP+ (R07763, EC 1.1.1.100). Catalysed by 3-oxoacyl-[acyl-carrier protein] reductase: CWI88_13885, CWI88_16400.
* (3R)-3-Hydroxyoctadecanoyl-[acyl-carrier protein] => (2E)-Octadecenoyl-[acp]. (3R)-3-Hydroxyoctadecanoyl-[acyl-carrier protein] <=> (2E)-Octadecenoyl-[acp] + H2O (R07764, EC 2.3.1.-, 4.2.1.-). Catalysed by 3-hydroxyacyl-[acyl-carrier-protein] dehydratase: fabZ.
* (2E)-Octadecenoyl-[acp] => Octadecanoyl-[acyl-carrier protein]. (2E)-Octadecenoyl-[acp] + NADH + H+ <=> Octadecanoyl-[acyl-carrier protein] + NAD+ (R07765, EC 1.3.1.9). Catalysed by enoyl-[acyl-carrier protein] reductase I: CWI88_10535.

## Modules complete in this genome
* beta-Oxidation, acyl-CoA synthesis (M00086)
* Fatty acid biosynthesis, elongation (M00083)
* beta-Oxidation (M00087)

## Related pathways
* Citrate cycle (TCA cycle)
